SRR9206107.asm1 (Gibbons-Lab/2021_microbiome_course_data): Iron uptake and metabolism
Organism: an organism or community that the file does not name
8 reactions and 2 genes.
The model file names no subsystems; reactions are grouped by the subsystem or pathway that their identifiers have in BiGG, VMH, KEGG or MetaCyc, so a group may be only a fragment of its pathway.

1. Carboxymycobactin secretion  to periplasm
   Carboxymycobactin T (R=8 carbon, final carbon is carboxyl group) [cytosol] + H+ [periplasm] -> Carboxymycobactin T (R=8 carbon, final carbon is carboxyl group) [periplasm] + H+ [cytosol]

2. Carboxymycobactin secretion  to extracellular
   Carboxymycobactin T (R=8 carbon, final carbon is carboxyl group) [periplasm] + H+ [periplasm] -> Carboxymycobactin T (R=8 carbon, final carbon is carboxyl group) [extracellular space] + H+ [cytosol]

3. Iron transport from ferric dicitrate via ABC system  periplasm
   ATP [cytosol] + Fe(III)dicitrate [periplasm] + H2O [cytosol] -> ADP [cytosol] + Fe(III)dicitrate [cytosol] + H+ [cytosol] + Phosphate [cytosol]
   Genes: k141_15_104

4. Ferric dicitrate chelation
   2 Citrate + Iron (Fe3+) <-> Fe(III)dicitrate  (cytosol)
   Genes: none (spontaneous)

5. Ferrypioverdine  Pputida specific  Ton dependent transport
   Ferrypyoverdine P putida KT2440 specific [extracellular space] + H+ [periplasm] -> Ferrypyoverdine P putida KT2440 specific [periplasm] + H+ [cytosol]

6. Ferrypyoverdine  dissociation reduction  Pputida specific
   2 Ferrypyoverdine P putida KT2440 specific + Reduced pyrroloquinoline-quinone <-> 2 Fe2+ + 2 H+ + Pyrroloquinoline-quinone + 2 Pyoverdine P putida specific  (periplasm)

7. Pyoverdine export system
   ATP [cytosol] + H2O [cytosol] + Pyoverdine P putida specific [periplasm] -> ADP [cytosol] + H+ [cytosol] + Phosphate [cytosol] + Pyoverdine P putida specific [extracellular space]
   Genes: k141_69_8

8. Ferripyoverdine complex formation  P putida KT2440 specific
   Iron (Fe3+) + Pyoverdine P putida specific <-> Ferrypyoverdine P putida KT2440 specific  (extracellular space)
   Genes: none (spontaneous)